# Metabolic pathways - Pectobacterium parvum (part 6 of 9)
KEGG pathway ppav01100
Organism: Pectobacterium parvum (Prokaryotes > Bacteria > Enterobacteria > Pectobacterium)
The steps and any description are KEGG's general ones. This genome's genes are matched to them by orthology.

Further reactions
  Propenoyl-CoA <=> Propanoyl-CoA. Propanoyl-CoA + NADP+ <=> Propenoyl-CoA + NADPH + H+ (R00919, EC 1.3.1.-). Catalysed by acrylyl-CoA reductase (NADPH): LOZ86_20590.
  2-Hydroxymuconate <=> gamma-Oxalocrotonate (R03966, EC 5.3.2.6). Catalysed by 4-oxalocrotonate tautomerase: LOZ86_05105, pptA (LOZ86_10940).
  Acetaldehyde <=> Acetyl-CoA. Acetaldehyde + CoA + NAD+ <=> Acetyl-CoA + NADH + H+ (R00228, EC 1.2.1.10). Catalysed by acetaldehyde dehydrogenase / alcohol dehydrogenase: adhE (LOZ86_10270).
  2-Hydroxy-5-methyl-cis,cis-muconate <=> 2-Oxo-5-methyl-cis-muconate (R05389, EC 5.3.2.6). Catalysed by 4-oxalocrotonate tautomerase: LOZ86_05105, pptA.
  3-Oxo-OPC8-CoA <=> OPC6-CoA. OPC6-CoA + Acetyl-CoA <=> CoA + 3-Oxo-OPC8-CoA (R07891, EC 2.3.1.16). Catalysed by acetyl-CoA acyltransferase: fadA, fadI.
  3-Oxo-OPC6-CoA <=> OPC4-CoA. OPC4-CoA + Acetyl-CoA <=> CoA + 3-Oxo-OPC6-CoA (R07895, EC 2.3.1.16). Catalysed by acetyl-CoA acyltransferase: fadA, fadI.
  3-Oxo-OPC4-CoA <=> (+)-7-Isojasmonic acid CoA. (+)-7-Isojasmonic acid CoA + Acetyl-CoA <=> CoA + 3-Oxo-OPC4-CoA (R07899, EC 2.3.1.16). Catalysed by acetyl-CoA acyltransferase: fadA, fadI.
  2-Oxoglutarate <=> L-Glutamate. L-Glutamate + NADP+ + H2O <=> 2-Oxoglutarate + Ammonia + NADPH + H+ (R00248, EC 1.4.1.13, 1.4.1.4). Catalysed by glutamate dehydrogenase (NADP+): gdhA (LOZ86_00975); glutamate synthase (NADPH) large chain: gltB (LOZ86_20320); glutamate synthase (NADPH) small chain: LOZ86_20325.
  trans-Anhydromevalonate 5-phosphate <=> Isopentenyl phosphate. trans-Anhydromevalonate 5-phosphate <=> Isopentenyl phosphate + CO2 (R12895, EC 4.1.1.126). Catalysed by flavin prenyltransferase: LOZ86_07595.
  5-Oxopentanoate <=> Glutarate. 5-Oxopentanoate + NAD+ + H2O <=> Glutarate + NADH + H+ (R02401, EC 1.2.1.20). Catalysed by succinate-semialdehyde dehydrogenase / glutarate-semialdehyde dehydrogenase: LOZ86_20510.
  L-Lysine <=> D-Lysine (R00460, EC 5.1.1.10). Catalysed by amino-acid racemase: LOZ86_06400.
  (R)-2-Hydroxyglutarate <=> 2-Oxoglutarate (R13036, EC 1.1.-.-). Catalysed by (R)-2-hydroxyglutarate dehydrogenase: LOZ86_12320.
  2-Phosphoglycolate <=> Glycolate. 2-Phosphoglycolate + H2O <=> Glycolate + Orthophosphate (R01334, EC 3.1.3.18). Catalysed by phosphoglycolate phosphatase: LOZ86_02935.
  Hydroxypyruvate <=> D-Glycerate. D-Glycerate + NADP+ <=> Hydroxypyruvate + NADPH + H+ (R01392, EC 1.1.1.79, 1.1.1.81). Catalysed by glyoxylate/hydroxypyruvate/2-ketogluconate reductase: ghrB.
  Uridine <=> alpha-D-Ribose 1-phosphate. Uridine + Orthophosphate <=> Uracil + alpha-D-Ribose 1-phosphate (R01876, EC 2.4.2.2, 2.4.2.3). Catalysed by uridine phosphorylase: udp (LOZ86_01750); purine/pyrimidine-nucleoside phosphorylase: ppnP.
  D-Xylulose <=> D-Xylulose 5-phosphate. ATP + D-Xylulose <=> ADP + D-Xylulose 5-phosphate (R01639, EC 2.7.1.17). Catalysed by xylulokinase: xylB (LOZ86_01245).
  Cob(II)yrinate a,c diamide <=> Adenosyl cobyrinate a,c diamide. 2 ATP + 2 Cob(II)yrinate a,c diamide + [Reduced NADPH---hemoprotein reductase] <=> 2 Triphosphate + 2 Adenosyl cobyrinate a,c diamide + [Oxidized NADPH---hemoprotein reductase] (R12184, EC 2.5.1.17). Catalysed by cob(I)alamin adenosyltransferase: cobO (LOZ86_11515).
  Phenylacetyl-CoA <=> 2-(1,2-Epoxy-1,2-dihydrophenyl)acetyl-CoA. Phenylacetyl-CoA + Oxygen + NADPH + H+ <=> 2-(1,2-Epoxy-1,2-dihydrophenyl)acetyl-CoA + H2O + NADP+ (R09838, EC 1.14.13.149). Catalysed by ring-1,2-phenylacetyl-CoA epoxidase subunit PaaE: LOZ86_08350.
  5-Carboxy-2-pentenoyl-CoA <=> (3S)-3-Hydroxyadipyl-CoA. 5-Carboxy-2-pentenoyl-CoA + H2O <=> (3S)-3-Hydroxyadipyl-CoA (R06942, EC 4.2.1.17). Catalysed by 3-hydroxyacyl-CoA dehydrogenase / enoyl-CoA hydratase / 3-hydroxybutyryl-CoA epimerase: fadJ; 3-hydroxyacyl-CoA dehydrogenase / enoyl-CoA hydratase / 3-hydroxybutyryl-CoA epimerase / enoyl-CoA isomerase: fadB.
  (3S)-3-Hydroxyadipyl-CoA <=> 3-Oxoadipyl-CoA. (3S)-3-Hydroxyadipyl-CoA + NAD+ <=> 3-Oxoadipyl-CoA + NADH + H+ (R06941, EC 1.1.1.35). Catalysed by 3-hydroxyacyl-CoA dehydrogenase / enoyl-CoA hydratase / 3-hydroxybutyryl-CoA epimerase: fadJ; 3-hydroxyacyl-CoA dehydrogenase / enoyl-CoA hydratase / 3-hydroxybutyryl-CoA epimerase / enoyl-CoA isomerase: fadB.
  3-Oxoadipyl-CoA <=> Succinyl-CoA. Succinyl-CoA + Acetyl-CoA <=> CoA + 3-Oxoadipyl-CoA (R00829, EC 2.3.1.16). Catalysed by acetyl-CoA acyltransferase: fadA, fadI.
  3,4-Dihydroxy-L-phenylalanine <=> 4,5-seco-Dopa. 3,4-Dihydroxy-L-phenylalanine + Oxygen <=> 4,5-seco-Dopa (R08836, EC 1.13.11.-). Catalysed by 4,5-DOPA dioxygenase extradiol: ygiD (LOZ86_20260).
  Coproporphyrin III <=> Fe-coproporphyrin III. Fe-coproporphyrin III + 2 H+ <=> Coproporphyrin III + Fe2+ (R11329, EC 4.99.1.9). Catalysed by protoporphyrin/coproporphyrin ferrochelatase: hemH.
  L-Leucine <=> 4-Methyl-2-oxopentanoate. L-Leucine + 2-Oxoglutarate <=> 4-Methyl-2-oxopentanoate + L-Glutamate (R01090, EC 2.6.1.42). Catalysed by branched-chain amino acid aminotransferase: LOZ86_02165, LOZ86_08045.
  D-Fructose 6-phosphate <=> D-Mannose 6-phosphate. D-Mannose 6-phosphate <=> D-Fructose 6-phosphate (R00772, EC 5.3.1.8). Catalysed by mannose-6-phosphate isomerase: manA (LOZ86_10855).
  L-Galactose <=> L-Galactono-1,4-lactone. L-Galactose + NAD+ <=> L-Galactono-1,4-lactone + NADH + H+ (R07675, EC 1.1.1.122). Catalysed by D-threo-aldose 1-dehydrogenase: LOZ86_20700.
  Oxaloacetate <=> L-Aspartate. L-Aspartate + 2-Oxoglutarate <=> Oxaloacetate + L-Glutamate (R00355, EC 2.6.1.1). Catalysed by aspartate aminotransferase: LOZ86_05495; aspartate aminotransferase: LOZ86_12455.
  Pyruvate <=> L-Alanine. L-Alanine + 2-Oxoglutarate <=> Pyruvate + L-Glutamate (R00258, EC 2.6.1.2). Catalysed by alanine-synthesizing transaminase: LOZ86_07685.
  N-Acetyl-L-citrulline <=> L-Citrulline. N-Acetyl-L-citrulline + H2O <=> Acetate + L-Citrulline (R09107, EC 3.5.1.16). Catalysed by acetylornithine deacetylase: argE, LOZ86_18670.
  Anthraniloyl-CoA <=> 2-Methylquinolin-4-ol. Anthraniloyl-CoA + 2 Malonyl-CoA <=> 2-Methylquinolin-4-ol + 3 CO2 + 3 CoA (R12049, EC 2.3.1.-). Catalysed by acyl carrier protein: LOZ86_08200, acpP (LOZ86_09070), LOZ86_18855.
  Indoleglycerol phosphate <=> Indole. Indoleglycerol phosphate <=> Indole + D-Glyceraldehyde 3-phosphate (R02340, EC 4.2.1.20). Catalysed by tryptophan synthase alpha chain: trpA; tryptophan synthase beta chain: trpB.
  Acetate <=> Acetyl-CoA. ATP + Acetate + CoA <=> AMP + Diphosphate + Acetyl-CoA (R00235, EC 6.2.1.1). Catalysed by acetyl-CoA synthetase: acs (LOZ86_04345).
  CO2 <=> Formate. CO2 + Hydrogen <=> Formate (R12754, EC 1.17.98.5). Catalysed by formate dehydrogenase (hydrogenase) / hydrogen-dependent carbon dioxide reductase: fdhF (LOZ86_14280).
  5,10-Methylenetetrahydrofolate <=> 5-Methyltetrahydrofolate. 5-Methyltetrahydrofolate + NAD+ <=> 5,10-Methylenetetrahydrofolate + NADH + H+ (R07168, EC 1.5.1.54). Catalysed by methylenetetrahydrofolate reductase (NADH): metF (LOZ86_20820).
  Cadaverine <=> 5-Aminopentanal. Cadaverine + 2-Oxoglutarate <=> 5-Aminopentanal + L-Glutamate (R12214, EC 2.6.1.82). Catalysed by putrescine aminotransferase: ygjG (LOZ86_14145).
  Phosphoenolpyruvate <=> 3-Phosphonopyruvate (R00661, EC 5.4.2.9). Catalysed by phosphoenolpyruvate phosphomutase: aepX (LOZ86_04705).
  Thiamin monophosphate <=> Thiamine. Thiamin monophosphate + H2O <=> Thiamine + Orthophosphate (R02135, EC 3.1.3.1, 3.1.3.100). Catalysed by alkaline phosphatase: LOZ86_02730; ribosome biogenesis GTPase / thiamine phosphate phosphatase: rsgA (LOZ86_03605).
  (S)-Allantoin <=> Allantoate. (S)-Allantoin + H2O <=> Allantoate (R02425, EC 3.5.2.5). Catalysed by allantoinase: puuE (LOZ86_04210).
  L-Threonine <=> 2-Oxobutanoate. L-Threonine <=> 2-Oxobutanoate + Ammonia (R00996, EC 4.3.1.19). Catalysed by threonine dehydratase: ilvA (LOZ86_02175), LOZ86_14015.
  7,8-Dihydroneopterin 3'-triphosphate <=> 6-Pyruvoyltetrahydropterin. 7,8-Dihydroneopterin 3'-triphosphate <=> 6-Pyruvoyltetrahydropterin + Triphosphate (R04286, EC 4.2.3.12). Catalysed by 6-pyruvoyltetrahydropterin/6-carboxytetrahydropterin synthase: queD.
  N-Acetyl-D-mannosamine 6-phosphate <=> N-Acetylneuraminate 9-phosphate. N-Acetylneuraminate 9-phosphate + Orthophosphate <=> N-Acetyl-D-mannosamine 6-phosphate + Phosphoenolpyruvate + H2O (R04435, EC 2.5.1.56). Catalysed by N-acetylneuraminate synthase: LOZ86_01605.
  Ammonia <=> L-Glutamine. ATP + L-Glutamate + Ammonia <=> ADP + Orthophosphate + L-Glutamine (R00253, EC 6.3.1.2). Catalysed by glutamine synthetase: glnA (LOZ86_00870).
  (2R)-3-Sulfolactate <=> 3-Sulfopyruvate. (2R)-3-Sulfolactate + NAD+ <=> 3-Sulfopyruvate + NADH + H+ (R07136, EC 1.1.1.37). Catalysed by malate dehydrogenase: mdh.
  L-Aspartate 4-semialdehyde <=> L-2,4-Diaminobutanoate. L-Glutamate + L-Aspartate 4-semialdehyde <=> 2-Oxoglutarate + L-2,4-Diaminobutanoate (R06977, EC 2.6.1.76). Catalysed by diaminobutyrate-2-oxoglutarate transaminase: LOZ86_10950.
  3-Oxopropanoate <=> Acetyl-CoA. 3-Oxopropanoate + CoA + NAD+ <=> Acetyl-CoA + CO2 + NADH + H+ (R00705, EC 1.2.1.18, 1.2.1.27). Catalysed by malonate-semialdehyde dehydrogenase (acetylating) / methylmalonate-semialdehyde dehydrogenase: LOZ86_07230.
  3-Oxopropanoate <=> Acetyl-CoA. 3-Oxopropanoate + CoA + NADP+ <=> Acetyl-CoA + CO2 + NADPH + H+ (R00706, EC 1.2.1.18). Catalysed by malonate-semialdehyde dehydrogenase (acetylating) / methylmalonate-semialdehyde dehydrogenase: LOZ86_07230.
  O-Phospho-L-homoserine <=> L-Threonine. O-Phospho-L-homoserine + H2O <=> L-Threonine + Orthophosphate (R01466, EC 4.2.3.1). Catalysed by threonine synthase: thrC (LOZ86_18515).
  Reduced FMN <=> FMN. Reduced FMN + NAD+ <=> FMN + NADH + H+ (R05705, EC 1.5.1.39, 1.5.1.41). Catalysed by NAD(P)H-flavin reductase: fre (LOZ86_01855), LOZ86_20140; FMN reductase [NAD(P)H]: LOZ86_20040.
  Ascorbate <=> L-Ascorbate 6-phosphate. Protein N(pi)-phospho-L-histidine + Ascorbate <=> Protein histidine + L-Ascorbate 6-phosphate (R07671, EC 2.7.1.194). Catalysed by ascorbate PTS system EIIA or EIIAB component: LOZ86_17860; ascorbate PTS system EIIB component: LOZ86_17865; ascorbate PTS system EIIC component: LOZ86_17870.
  L-Ribulose 5-phosphate <=> D-Xylulose 5-phosphate (R05850, EC 5.1.3.4). Catalysed by L-ribulose-5-phosphate 4-epimerase: araD (LOZ86_11850).
  1-Dephospho-KDO2-lipid A <=> 1-PEtN-KDO2-lipid A. Phosphatidylethanolamine + 1-Dephospho-KDO2-lipid A <=> Diacylglycerol + 1-PEtN-KDO2-lipid A (R12202, EC 2.7.8.43). Catalysed by lipid A ethanolaminephosphotransferase: eptA (LOZ86_03185).
  Uracil <=> (Z)-3-Ureidoacrylate peracid. Uracil + Reduced FMN + Oxygen <=> (Z)-3-Ureidoacrylate peracid + FMN (R09936, EC 1.14.99.46). Catalysed by flavin reductase: LOZ86_10685.
  L-Serine <=> Pyruvate. L-Serine <=> Pyruvate + Ammonia (R00220, EC 4.3.1.17, 4.3.1.19). Catalysed by L-serine dehydratase: LOZ86_09735, LOZ86_14730; threonine dehydratase: ilvA, LOZ86_14015.
  8-Amino-7-(carboxyamino)nonanoate <=> Dethiobiotin. 8-Amino-7-(carboxyamino)nonanoate + ATP <=> Dethiobiotin + ADP + Orthophosphate (R12934, EC 6.3.3.3). Catalysed by dethiobiotin synthetase: bioD.
  UDP-N-acetyl-alpha-D-glucosamine <=> UDP-N-acetyl-2-amino-2-deoxy-D-glucuronate. UDP-N-acetyl-alpha-D-glucosamine + 2 NAD+ + H2O <=> UDP-N-acetyl-2-amino-2-deoxy-D-glucuronate + 2 NADH + 2 H+ (R00421, EC 1.1.1.136). Catalysed by UDP-N-acetyl-D-glucosamine dehydrogenase: LOZ86_18720.
  Decaprenol phosphate + UDP-N-acetyl-D-glucosamine <=> GlcNAc-pyrophosphoryldecaprenol. UDP-N-acetyl-D-glucosamine + Decaprenol phosphate <=> UMP + GlcNAc-pyrophosphoryldecaprenol (R12075, EC 2.7.8.35). Catalysed by UDP-GlcNAc:undecaprenyl-phosphate/decaprenyl-phosphate GlcNAc-1-phosphate transferase: wecA (LOZ86_02250), wecA (LOZ86_07030).
  S-Adenosyl-L-methionine <=> S-Adenosyl-L-homocysteine. S-Adenosyl-L-methionine + DNA cytosine <=> S-Adenosyl-L-homocysteine + 5-Methylcytosine in DNA (R04858, EC 2.1.1.37). Catalysed by DNA (cytosine-5)-methyltransferase 1: dcm (LOZ86_01430), dcm (LOZ86_20780).
  1D-myo-Inositol 3-phosphate <=> myo-Inositol. 1D-myo-Inositol 3-phosphate + H2O <=> myo-Inositol + Orthophosphate (R01187, EC 3.1.3.25). Catalysed by myo-inositol-1(or 4)-monophosphatase: LOZ86_01610, suhB (LOZ86_15185).
  L-Arginine <=> Agmatine. L-Arginine <=> Agmatine + CO2 (R00566, EC 4.1.1.19). Catalysed by arginine decarboxylase: speA (LOZ86_18730).
  (S)-Malate <=> Pyruvate + CO2. (S)-Malate + NADP+ <=> Pyruvate + CO2 + NADPH + H+ (R00216, EC 1.1.1.40). Catalysed by malate dehydrogenase (oxaloacetate-decarboxylating)(NADP+): maeB (LOZ86_05150).
  sn-Glycerol 3-phosphate <=> 1-Acyl-sn-glycerol 3-phosphate. sn-Glycerol 3-phosphate + Acyl-CoA <=> 1-Acyl-sn-glycerol 3-phosphate + CoA (R00851, EC 2.3.1.15). Catalysed by glycerol-3-phosphate O-acyltransferase: plsB (LOZ86_19575).
  1-Acyl-sn-glycerol 3-phosphate <=> Phosphatidate. Phosphatidate + CoA <=> 1-Acyl-sn-glycerol 3-phosphate + Acyl-CoA (R02241, EC 2.3.1.51). Catalysed by 1-acyl-sn-glycerol-3-phosphate acyltransferase: LOZ86_08225, LOZ86_20065.
  (S)-1-Pyrroline-5-carboxylate <=> L-Proline. L-Proline + NAD+ <=> (S)-1-Pyrroline-5-carboxylate + NADH + H+ (R01248, EC 1.5.1.2). Catalysed by pyrroline-5-carboxylate reductase: proC.
  1,6-Anhydro-N-acetyl-beta-muramate <=> N-Acetylmuramic acid 6-phosphate. ATP + 1,6-Anhydro-N-acetyl-beta-muramate + H2O <=> ADP + N-Acetylmuramic acid 6-phosphate (R12755, EC 2.7.1.170). Catalysed by anhydro-N-acetylmuramic acid kinase: anmK (LOZ86_11985).
  Succinate semialdehyde <=> Succinate. Succinate semialdehyde + NAD+ + H2O <=> Succinate + NADH + H+ (R00713, EC 1.2.1.16). Catalysed by succinate-semialdehyde dehydrogenase / glutarate-semialdehyde dehydrogenase: LOZ86_20510.
  Succinate semialdehyde <=> Succinate. Succinate semialdehyde + NADP+ + H2O <=> Succinate + NADPH + H+ (R00714, EC 1.2.1.16, 1.2.1.79). Catalysed by succinate-semialdehyde dehydrogenase / glutarate-semialdehyde dehydrogenase: LOZ86_20510.
  Prephenate <=> L-Arogenate. Oxaloacetate + L-Arogenate <=> L-Aspartate + Prephenate (R01731, EC 2.6.1.57). Catalysed by aromatic-amino-acid transaminase: LOZ86_17655.
  alpha-D-Glucose 6-phosphate <=> D-Glucose 1-phosphate. D-Glucose 1-phosphate <=> alpha-D-Glucose 6-phosphate (R00959, EC 5.4.2.2). Catalysed by phosphoglucomutase: pgm.
  Pectin <=> Pectate. Pectin + n H2O <=> n Methanol + Pectate (R02362, EC 3.1.1.11). Catalysed by pectinesterase: LOZ86_01295, LOZ86_06195.
  L-Ornithine <=> D-Ornithine (R00672, EC 5.1.1.10). Catalysed by amino-acid racemase: LOZ86_06400.
  L-Arogenate <=> L-Phenylalanine. L-Arogenate <=> L-Phenylalanine + H2O + CO2 (R00691, EC 4.2.1.51). Catalysed by chorismate mutase / prephenate dehydratase: pheA.
  N-Acetyl-D-mannosamine <=> N-Acetylneuraminate. N-Acetylneuraminate + Orthophosphate <=> N-Acetyl-D-mannosamine + Phosphoenolpyruvate + H2O (R01804, EC 2.5.1.56). Catalysed by N-acetylneuraminate synthase: LOZ86_01605.
  N-Acetyl-D-glucosamine <=> N-Acetyl-D-glucosamine 6-phosphate. ATP + N-Acetyl-D-glucosamine <=> ADP + N-Acetyl-D-glucosamine 6-phosphate (R01201, EC 2.7.1.59). Catalysed by N-acetylglucosamine kinase: nagK (LOZ86_09200).
  L-Ornithine <=> Putrescine. L-Ornithine <=> Putrescine + CO2 (R00670, EC 4.1.1.17). Catalysed by ornithine decarboxylase: LOZ86_17225.
  Nitrite <=> Ammonia. Ammonia + 3 NADP+ + 2 H2O <=> Nitrite + 3 NADPH + 3 H+ (R00789, EC 1.7.1.4). Catalysed by nitrite reductase [NAD(P)H]: nirB.
  Hexadecanoic acid <=> Palmitoyl-CoA. ATP + Hexadecanoic acid + CoA <=> AMP + Palmitoyl-CoA + Diphosphate (R01280, EC 6.2.1.3). Catalysed by long-chain-fatty-acid---CoA ligase: fadD (LOZ86_09775), LOZ86_18185.
  Ubiquinone + NADH + H+ => Ubiquinol + NAD+. Ubiquinone + NADH + H+ + 4 H+ <=> Ubiquinol + NAD+ + 4 H+ (R11945, EC 7.1.1.2). Catalysed by NADH-quinone oxidoreductase subunit A: LOZ86_07695; NADH-quinone oxidoreductase subunit B: LOZ86_07700; NADH-quinone oxidoreductase subunit E: nuoE (LOZ86_07710); NADH-quinone oxidoreductase subunit F: nuoF (LOZ86_07715); NADH-quinone oxidoreductase subunit G: nuoG (LOZ86_07720); NADH-quinone oxidoreductase subunit I: nuoI (LOZ86_07730); NADH-quinone oxidoreductase subunit J: nuoJ (LOZ86_07735); NADH-quinone oxidoreductase subunit K: nuoK (LOZ86_07740); NADH-quinone oxidoreductase subunit L: nuoL (LOZ86_07745); NADH-quinone oxidoreductase subunit M: nuoM (LOZ86_07750); NADH-quinone oxidoreductase subunit N: nuoN (LOZ86_07755); NADH-quinone oxidoreductase subunit C/D: nuoC (LOZ86_07705).
  D-Ribose 5-phosphate <=> 5-Phospho-alpha-D-ribose 1-diphosphate. ATP + D-Ribose 5-phosphate <=> AMP + 5-Phospho-alpha-D-ribose 1-diphosphate (R01049, EC 2.7.6.1). Catalysed by ribose-phosphate pyrophosphokinase: prs (LOZ86_09930).
  2-Oxoadipate <=> Glutaryl-CoA. 2-Oxoadipate + CoA + NAD+ <=> Glutaryl-CoA + CO2 + NADH + H+ (R01933, EC 1.2.1.-). Catalysed by dihydrolipoyl dehydrogenase: lpdA; 2-oxoglutarate dehydrogenase E2 component (dihydrolipoamide succinyltransferase): odhB.
  Malonyl-[acyl-carrier protein] + Hexadecanoyl-[acp] <=> 3-Oxostearoyl-[acp]. Hexadecanoyl-[acp] + Malonyl-[acyl-carrier protein] <=> 3-Oxostearoyl-[acp] + Acyl-carrier protein + CO2 (R07762, EC 2.3.1.179, 2.3.1.41). Catalysed by 3-oxoacyl-[acyl-carrier-protein] synthase I: fabB; 3-oxoacyl-[acyl-carrier-protein] synthase II: LOZ86_08205, fabF, LOZ86_17575, LOZ86_17580.
  3-Oxostearoyl-[acp] <=> (3R)-3-Hydroxyoctadecanoyl-[acyl-carrier protein]. 3-Oxostearoyl-[acp] + NADPH + H+ <=> (3R)-3-Hydroxyoctadecanoyl-[acyl-carrier protein] + NADP+ (R07763, EC 1.1.1.100). Catalysed by 3-oxoacyl-[acyl-carrier protein] reductase: fabG, LOZ86_17595.
  (3R)-3-Hydroxyoctadecanoyl-[acyl-carrier protein] <=> (2E)-Octadecenoyl-[acp]. (3R)-3-Hydroxyoctadecanoyl-[acyl-carrier protein] <=> (2E)-Octadecenoyl-[acp] + H2O (R07764, EC 2.3.1.-, 4.2.1.-). Catalysed by 3-hydroxyacyl-[acyl-carrier-protein] dehydratase: LOZ86_08215, LOZ86_08220, fabZ, LOZ86_17585.
  (2E)-Octadecenoyl-[acp] <=> Octadecanoyl-[acyl-carrier protein]. (2E)-Octadecenoyl-[acp] + NADH + H+ <=> Octadecanoyl-[acyl-carrier protein] + NAD+ (R07765, EC 1.3.1.9). Catalysed by enoyl-[acyl-carrier protein] reductase I: fabI.
  Octanoic acid <=> [Lipoyl-carrier protein E2]-N6-octanoyl-L-lysine. ATP + Octanoic acid + Lipoyl-carrier protein E2 <=> [Lipoyl-carrier protein E2]-N6-octanoyl-L-lysine + AMP + Diphosphate (R12429, EC 6.3.1.20). Catalysed by lipoate---protein ligase: LOZ86_09250.
  Retinol <=> Retinal. Retinol + NAD+ <=> Retinal + NADH + H+ (R02124, EC 1.1.1.1). Catalysed by S-(hydroxymethyl)glutathione dehydrogenase / alcohol dehydrogenase: LOZ86_13000.
  CoA <=> Acyl-carrier protein. CoA + Apo-[acyl-carrier protein] <=> Adenosine 3',5'-bisphosphate + Acyl-carrier protein (R01625, EC 2.7.8.7). Catalysed by holo-[acyl-carrier protein] synthase: acpS (LOZ86_06095); enterobactin synthetase component D / holo-[acyl-carrier protein] synthase: LOZ86_19050.
  Acyl-carrier protein <=> Pantetheine 4'-phosphate. Acyl-carrier protein + H2O <=> Pantetheine 4'-phosphate + Apo-[acyl-carrier protein] (R01623, EC 3.1.4.14). Catalysed by acyl carrier protein phosphodiesterase: LOZ86_15750.
  Pantetheine 4'-phosphate <=> Dephospho-CoA. Dephospho-CoA + H2O <=> Pantetheine 4'-phosphate + AMP (R03036, EC 3.6.1.9). Catalysed by nucleoside triphosphate diphosphatase: mazG (LOZ86_04930).
  (S)-3-Hydroxybutanoyl-CoA <=> (R)-3-Hydroxybutanoyl-CoA (R03276, EC 5.1.2.3). Catalysed by 3-hydroxyacyl-CoA dehydrogenase / enoyl-CoA hydratase / 3-hydroxybutyryl-CoA epimerase: fadJ; 3-hydroxyacyl-CoA dehydrogenase / enoyl-CoA hydratase / 3-hydroxybutyryl-CoA epimerase / enoyl-CoA isomerase: fadB.
  Propanoyl-CoA <=> Propanoyl phosphate. Propanoyl-CoA + Orthophosphate <=> Propanoyl phosphate + CoA (R00921, EC 2.3.1.8). Catalysed by phosphate acetyltransferase: pta.
  Propanoyl-CoA <=> 2-Methylacetoacetyl-CoA. Propanoyl-CoA + Acetyl-CoA <=> CoA + 2-Methylacetoacetyl-CoA (R00927, EC 2.3.1.16). Catalysed by acetyl-CoA acyltransferase: fadA, fadI.
  2,5-Dichloro-4-oxohex-2-enedioate <=> 2,5-Dichloro-carboxymethylenebut-2-en-4-olide. 2,5-Dichloro-carboxymethylenebut-2-en-4-olide + H2O <=> 2,5-Dichloro-4-oxohex-2-enedioate (R06835, EC 3.1.1.45). Catalysed by carboxymethylenebutenolidase: LOZ86_01745.
  Fumarate <=> L-Aspartate. L-Aspartate <=> Fumarate + Ammonia (R00490, EC 4.3.1.1). Catalysed by aspartate ammonia-lyase: aspA (LOZ86_19360), aspA (LOZ86_19605).
  L-Glutamate <=> L-Glutamine. L-Glutamine + H2O <=> L-Glutamate + Ammonia (R00256, EC 6.3.5.5). Catalysed by carbamoyl-phosphate synthase large subunit: carB; carbamoyl-phosphate synthase small subunit: carA.
  2-Oxoglutaramate <=> 2-Oxoglutarate. 2-Oxoglutaramate + H2O <=> 2-Oxoglutarate + Ammonia (R00269, EC 3.5.1.3). Catalysed by omega-amidase: LOZ86_16135.
  L-Glutamate <=> D-Glutamate (R00260, EC 5.1.1.3). Catalysed by glutamate racemase: murI (LOZ86_20765).
  2-Oxoglutarate <=> L-Glutamate. 2 L-Glutamate + NADP+ <=> L-Glutamine + 2-Oxoglutarate + NADPH + H+ (R00114, EC 1.4.1.13). Catalysed by glutamate synthase (NADPH) large chain: gltB; glutamate synthase (NADPH) small chain: LOZ86_20325.
  L-Glutamate <=> (S)-1-Pyrroline-5-carboxylate. (S)-1-Pyrroline-5-carboxylate + NAD+ + 2 H2O <=> L-Glutamate + NADH + H+ (R00707, EC 1.2.1.88). Catalysed by RHH-type transcriptional regulator, proline utilization regulon repressor / proline dehydrogenase / delta 1-pyrroline-5-carboxylate dehydrogenase: putA.
  2-Hydroxy-3-oxopropanoate <=> 2-Dehydro-3-deoxy-D-glucarate. 2-Hydroxy-3-oxopropanoate + Pyruvate <=> 2-Dehydro-3-deoxy-D-glucarate (R03277, EC 4.1.2.20). Catalysed by 2-dehydro-3-deoxyglucarate aldolase: garL (LOZ86_04900).
  Glyoxylate <=> Glycolate. Glycolate + NADP+ <=> Glyoxylate + NADPH + H+ (R00465, EC 1.1.1.79). Catalysed by glyoxylate/hydroxypyruvate/2-ketogluconate reductase: ghrB.
  (4R)-4-Hydroxy-2-oxoglutarate <=> L-erythro-4-Hydroxyglutamate. L-erythro-4-Hydroxyglutamate + 2-Oxoglutarate <=> (4R)-4-Hydroxy-2-oxoglutarate + L-Glutamate (R05052, EC 2.6.1.1). Catalysed by aspartate aminotransferase: LOZ86_05495; aspartate aminotransferase: LOZ86_12455.
  L-erythro-4-Hydroxyglutamate <=> L-1-Pyrroline-3-hydroxy-5-carboxylate. L-1-Pyrroline-3-hydroxy-5-carboxylate + NAD+ + 2 H2O <=> L-erythro-4-Hydroxyglutamate + NADH + H+ (R04444, EC 1.2.1.88). Catalysed by RHH-type transcriptional regulator, proline utilization regulon repressor / proline dehydrogenase / delta 1-pyrroline-5-carboxylate dehydrogenase: putA.
  L-erythro-4-Hydroxyglutamate <=> L-1-Pyrroline-3-hydroxy-5-carboxylate. L-1-Pyrroline-3-hydroxy-5-carboxylate + NADP+ + 2 H2O <=> L-erythro-4-Hydroxyglutamate + NADPH + H+ (R04445, EC 1.2.1.88). Catalysed by RHH-type transcriptional regulator, proline utilization regulon repressor / proline dehydrogenase / delta 1-pyrroline-5-carboxylate dehydrogenase: putA.
  L-erythro-4-Hydroxyglutamate <=> L-4-Hydroxyglutamate semialdehyde. L-erythro-4-Hydroxyglutamate + NADH + H+ <=> L-4-Hydroxyglutamate semialdehyde + NAD+ + H2O (R05051, EC 1.2.1.88). Catalysed by RHH-type transcriptional regulator, proline utilization regulon repressor / proline dehydrogenase / delta 1-pyrroline-5-carboxylate dehydrogenase: putA.
  (4R)-4-Hydroxy-2-oxoglutarate <=> L-erythro-4-Hydroxyglutamate. D-Aspartate + (4R)-4-Hydroxy-2-oxoglutarate <=> Oxaloacetate + L-erythro-4-Hydroxyglutamate (R05053, EC 2.6.1.21). Catalysed by D-alanine transaminase: LOZ86_14470.
  Glycolaldehyde <=> Glycolate. Glycolaldehyde + NAD+ + H2O <=> Glycolate + NADH + H+ (R01333, EC 1.2.1.21). Catalysed by lactaldehyde dehydrogenase / glycolaldehyde dehydrogenase: aldA (LOZ86_01360).
  Pyridoxine <=> Pyridoxine phosphate. ATP + Pyridoxine <=> ADP + Pyridoxine phosphate (R01909, EC 2.7.1.35). Catalysed by pyridoxine kinase: pdxY (LOZ86_11965).
  Glycine <=> L-2-Amino-3-oxobutanoic acid. Acetyl-CoA + Glycine <=> CoA + L-2-Amino-3-oxobutanoic acid (R00371, EC 2.3.1.29). Catalysed by glycine C-acetyltransferase: LOZ86_01675.
  L-Threonine <=> L-2-Amino-3-oxobutanoic acid. L-Threonine + NAD+ <=> L-2-Amino-3-oxobutanoic acid + NADH + H+ (R01465, EC 1.1.1.103). Catalysed by threonine 3-dehydrogenase: tdh (LOZ86_01680).
  Ammonia <=> Hydroxylamine. Ammonia + NAD+ + H2O <=> Hydroxylamine + NADH + H+ (R00143, EC 1.7.99.1). Catalysed by hydroxylamine reductase: hcp (LOZ86_12820).
  Carbamoyl phosphate + Oxamate <=> Oxalureate. Carbamoyl phosphate + Oxamate <=> Orthophosphate + Oxalureate (R02937, EC 2.1.3.5). Catalysed by oxamate carbamoyltransferase: LOZ86_16185.
  L-Aspartate <=> D-Aspartate (R00491, EC 5.1.1.13). Catalysed by aspartate racemase: LOZ86_14305.
  Pyruvate <=> (S)-Lactate. (S)-Lactate + 2 Ferricytochrome c <=> Pyruvate + 2 Ferrocytochrome c + 2 H+ (R00196, EC 1.1.2.3). Catalysed by L-lactate dehydrogenase (cytochrome): lldD (LOZ86_01365).
  Acetate <=> Acetyl adenylate. ATP + Acetate <=> Diphosphate + Acetyl adenylate (R00316, EC 6.2.1.1). Catalysed by acetyl-CoA synthetase: acs.
  Acetyl adenylate <=> Acetyl-CoA. Acetyl adenylate + CoA <=> AMP + Acetyl-CoA (R00236, EC 6.2.1.1). Catalysed by acetyl-CoA synthetase: acs.
  Acetaldehyde <=> Acetate. Acetaldehyde + NADP+ + H2O <=> Acetate + NADPH + H+ (R00711, EC 1.2.1.-). Catalysed by aldehyde dehydrogenase: LOZ86_01235.
  Methylglyoxal <=> Pyruvate. Methylglyoxal + NAD+ + H2O <=> Pyruvate + NADH + H+ (R00203, EC 1.2.1.22). Catalysed by lactaldehyde dehydrogenase / glycolaldehyde dehydrogenase: aldA.
  Acetyl phosphate <=> Acetate. Acetyl phosphate + H2O <=> Acetate + Orthophosphate (R00317, EC 3.6.1.7). Catalysed by acylphosphatase: yccX (LOZ86_08880).
  Pyruvate <=> Acetyl-CoA. Acetyl-CoA + Formate <=> CoA + Pyruvate (R00212, EC 2.3.1.54). Catalysed by formate C-acetyltransferase: pflB (LOZ86_12710).
  Pyruvate <=> (R)-Lactate. (R)-Lactate + NAD+ <=> Pyruvate + NADH + H+ (R00704, EC 1.1.1.28). Catalysed by D-lactate dehydrogenase: LOZ86_11475.
  Pyruvate <=> L-Cysteine. L-Cysteine + H2O <=> Hydrogen sulfide + Pyruvate + Ammonia (R00782, EC 4.4.1.1, 4.4.1.13). Catalysed by cysteine-S-conjugate beta-lyase: metC; cystathionine gamma-lyase / homocysteine desulfhydrase: LOZ86_14560.
  L-Cystine <=> Thiocysteine. L-Cystine + H2O <=> Pyruvate + Ammonia + Thiocysteine (R02408, EC 4.4.1.1, 4.4.1.13). Catalysed by cysteine-S-conjugate beta-lyase: metC; cystathionine gamma-lyase / homocysteine desulfhydrase: LOZ86_14560.
  L-Cysteate <=> 3-Sulfopyruvate. L-Cysteate + 2-Oxoglutarate <=> 3-Sulfopyruvate + L-Glutamate (R02433, EC 2.6.1.1). Catalysed by aspartate aminotransferase: LOZ86_05495; aspartate aminotransferase: LOZ86_12455.
  Pyruvate <=> D-Alanine. D-Alanine + 2-Oxoglutarate <=> Pyruvate + D-Glutamate (R01148, EC 2.6.1.21). Catalysed by D-alanine transaminase: LOZ86_14470.
  D-Alanine <=> D-Alanyl-D-alanine. ATP + 2 D-Alanine <=> ADP + Orthophosphate + D-Alanyl-D-alanine (R01150, EC 6.3.2.4). Catalysed by D-alanine-D-alanine ligase: LOZ86_18105.
  D-Alanine <=> O-D-Alanyl-poly(ribitol phosphate). ATP + D-Alanine + Poly(ribitol phosphate) <=> AMP + Diphosphate + O-D-Alanyl-poly(ribitol phosphate) (R02718, EC 6.1.1.13). Catalysed by D-alanine--poly(phosphoribitol) ligase subunit 1: LOZ86_14595; D-alanine--poly(phosphoribitol) ligase subunit 2: LOZ86_14590.
  Pyruvate <=> D-Alanine. D-Amino acid + Pyruvate <=> 2-Oxo acid + D-Alanine (R01344, EC 2.6.1.21). Catalysed by D-alanine transaminase: LOZ86_14470.
  Pyruvate <=> Mercaptopyruvate. Mercaptopyruvate + Thioredoxin <=> Hydrogen sulfide + Pyruvate + Thioredoxin disulfide (R03105, EC 2.8.1.2). Catalysed by thiosulfate/3-mercaptopyruvate sulfurtransferase: sseA (LOZ86_15120).
  L-Cysteine <=> D-Cysteine (R00903, EC 5.1.1.10). Catalysed by amino-acid racemase: LOZ86_06400.
  3-Sulfinylpyruvate <=> 3-Sulfino-L-alanine. 3-Sulfino-L-alanine + 2-Oxoglutarate <=> 3-Sulfinylpyruvate + L-Glutamate (R02619, EC 2.6.1.1). Catalysed by aspartate aminotransferase: LOZ86_05495; aspartate aminotransferase: LOZ86_12455.
  L-Cysteine + [Enzyme]-cysteine <=> [Enzyme]-S-sulfanylcysteine. [Enzyme]-cysteine + L-Cysteine <=> [Enzyme]-S-sulfanylcysteine + L-Alanine (R07460, EC 2.8.1.7). Catalysed by cysteine desulfurase: LOZ86_15170.
